L-histidine biosynthesis in Klebsiella pneumoniae subsp. pneumoniae HS11286
Subsystem of Klebsiella_pneumoniae_subsp._pneumoniae_HS11286_Metacyc (JunGeng/Microbiota-D3), a genome-scale metabolic model of Klebsiella pneumoniae subsp. pneumoniae HS11286. It holds 10 reactions and 9 genes.

reaction | equation | compartment | EC | gene rule | PMID
HISTPRATPHYD-RXN: phosphoribosyl-ATP pyrophosphatase;phosphoribosyl-ATP pyrophosphohydrolase | 1-(5-phospho-beta-D-ribosyl)-ATP + H2O -> 1-(5-phospho-beta-D-ribosyl)-AMP + diphosphate + 2 H+ | system | 3.6.1.31 | KPHS_35430 [YP_005227843.1] | -
HISTCYCLOHYD-RXN: phosphoribosyl-AMP cyclohydrolase | 1-(5-phospho-beta-D-ribosyl)-AMP + H2O -> 1-(5-phospho-beta-D-ribosyl)-5-[(5-phosphoribosylamino)methylideneamino]imidazole-4-carboxamide | system | 3.5.4.19 | KPHS_35430 [YP_005227843.1] | -
PRIBFAICARPISOM-RXN: N1-((5'-phosphoribosyl)-formimino)-5-iminoimidazole-4-carboxyamide ribonucleotide isomerase;1-(5-phosphoribosyl)-5-[(5-phosphoribosylamino)methylideneamino]imidazole-4-carboxamide isomerase;phosphoribosyl-formimino-5-aminoimidazole-4-carboxamide ribonucleotide isomerase | 1-(5-phospho-beta-D-ribosyl)-5-[(5-phosphoribosylamino)methylideneamino]imidazole-4-carboxamide -> phosphoribulosylformimino-AICAR-phosphate | system | 5.3.1.16 | KPHS_35410 [YP_005227841.1] | -
GLUTAMIDOTRANS-RXN: imidazole-glycerol-phosphate synthase;imidazole glycerol phosphate synthase | L-glutamine + phosphoribulosylformimino-AICAR-phosphate -> 5-amino-1-(5-phospho-D-ribosyl)imidazole-4-carboxamide + D-erythro-imidazole-glycerol-phosphate + L-glutamate + H+ | system | 4.3.2.10 | KPHS_35400 [YP_005227840.1] or KPHS_35420 [YP_005227842.1] | -
IMIDPHOSDEHYD-RXN: imidazoleglycerol-phosphate dehydratase;imidazoleglycerolphosphate dehydratase;imidazoleglycerol phosphate dehydratase | D-erythro-imidazole-glycerol-phosphate -> imidazole acetol-phosphate + H2O | system | 4.2.1.19 | KPHS_35390 [YP_005227839.1] | -
HISTAMINOTRANS-RXN: histidinol-phosphate aminotransferase;histidinol phosphate aminotransferase;L-histidinol-phosphate:2-oxoglutarate aminotransferase | 2-oxoglutarate + L-histidinol phosphate <-> L-glutamate + imidazole acetol-phosphate | system | 2.6.1.9 | KPHS_35380 [YP_005227838.1] | -
HISTIDPHOS-RXN: L-histidinol-phosphate phosphatase;histidinol-phosphatase;histidinol phosphate phosphatase | L-histidinol phosphate + H2O -> histidinol + phosphate | system | 3.1.3.15 | KPHS_10650 [YP_005225365.1] or KPHS_35390 [YP_005227839.1] | -
HISTOLDEHYD-RXN: histidinol dehydrogenase | histidinol + NAD+ <-> histidinal + NADH + H+ | system | - | KPHS_35370 [YP_005227837.1] | 8037463, 22303266
HISTALDEHYD-RXN: histidinol dehydrogenase;histidinal dehydrogenase | histidinal + NAD+ + H2O -> L-histidine + NADH + 2 H+ | system | - | KPHS_35370 [YP_005227837.1] | 8037463, 22303266
ATPPHOSPHORIBOSYLTRANS-RXN: ATP-phosphoribosyl  transferase;ATP PPRTase;ATP-phosphoribosyl transferase;ATP phosphoribosyltransferase | 1-(5-phospho-beta-D-ribosyl)-ATP + diphosphate <-> ATP + H+ + 5-phospho-alpha-D-ribose 1-diphosphate | system | 2.4.2.17 | KPHS_35360 [YP_005227836.1] | -